Xylene degradation in Mycoplasma hyopneumoniae (strain 7448)
Subsystem of Path2Models BMID000000140231, a genome-scale metabolic model of Mycoplasma hyopneumoniae (strain 7448). It holds 1 reaction.
The model assigns no subsystems; reactions are grouped by the KEGG pathway of their KEGG reaction, so a group may be only a fragment of its pathway. Arrows are two-way because the pipeline did not curate directions.

reaction | equation | compartment | EC | gene rule | PMID
MNXR353_i: acetaldehyde:NAD+ oxidoreductase (CoA-acetylating) | H(+) + NADH(2-) + acetyl-CoA(4-) <-> CoA + acetaldehyde + NAD(+) | intracellular | 1.2.1.10 | - | -